Cardiolipin Biosynthesis CL(22:6(4Z,7Z,10Z,13Z,16Z,19Z)/22:5(7Z,10Z,13Z,16Z,19Z)/22:6(4Z,7Z,10Z,13Z,16Z,19Z)/22:6(4Z,7Z,10Z,13Z,16Z,19Z)) (SMP0080427, PW081443)

Organism: Bos taurus
Category: Metabolic

Summary:
Cardiolipin (CL) is an important component of the inner mitochondrial membrane where it constitutes about 20% of the total lipid composition. It is essential for the optimal function of numerous enzymes that are involved in mitochondrial energy metabolism. (Wikipedia) Cardiolipin biosynthesis occurs mainly in the mitochondria, but there also exists an alternative synthesis route for CDP-diacylglycerol that takes place in the endoplasmic reticulum. This second route may supplement this pathway. All membrane-localized enzymes are coloured dark green in the image. First, dihydroxyacetone phosphate (or glycerone phosphate) from glycolysis is used by the cytosolic enzyme glycerol-3-phosphate dehydrogenase [NAD(+)] to synthesize sn-glycerol 3-phosphate. Second, the mitochondrial outer membrane enzyme glycerol-3-phosphate acyltransferase esterifies an acyl-group to the sn-1 position of sn-glycerol 3-phosphate to form 1-acyl-sn-glycerol 3-phosphate (lysophosphatidic acid or LPA). Third, the enzyme 1-acyl-sn-glycerol-3-phosphate acyltransferase converts LPA into phosphatidic acid (PA or 1,2-diacyl-sn-glycerol 3-phosphate) by esterifying an acyl-group to the sn-2 position of the glycerol backbone. PA is then transferred to the inner mitochondrial membrane to continue cardiolipin synthesis. Fourth, magnesium-dependent phosphatidate cytidylyltransferase catalyzes the conversion of PA into CDP-diacylglycerol. Fifth, CDP-diacylglycerol--glycerol-3-phosphate 3-phosphatidyltransferase synthesizes phosphatidylglycerophosphate (PGP). Sixth, phosphatidylglycerophosphatase and protein-tyrosine phosphatase dephosphorylates PGP to form phosphatidylglycerol (PG). Last, cardiolipin synthase catalyzes the synthesis of cardiolipin by transferring a phosphatidyl group from a second CDP-diacylglycerol to PG. It requires a divalent metal cation cofactor.

Reactions and transport:
1. NADH + Dihydroxyacetone phosphate + Hydrogen Ion => NAD + Glycerol 3-phosphate; enzyme: Glycerol-3-phosphate dehydrogenase [NAD(+)], cytoplasmic (GPD1)
2. Docosahexaenoyl-CoA + Glycerol 3-phosphate => Coenzyme A + LPA(22:6(4Z,7Z,10Z,13Z,16Z,19Z)/0:0); enzyme: Dihydroxyacetone phosphate acyltransferase (GNPAT)
3. Clupanodonoyl-CoA + LPA(22:6(4Z,7Z,10Z,13Z,16Z,19Z)/0:0) => Coenzyme A + PA(22:6(4Z,7Z,10Z,13Z,16Z,19Z)/22:5(7Z,10Z,13Z,16Z,19Z)); enzyme: 1-acyl-sn-glycerol-3-phosphate acyltransferase delta (AGPAT4)
4. Transport: PA(22:6(4Z,7Z,10Z,13Z,16Z,19Z)/22:5(7Z,10Z,13Z,16Z,19Z)) [Mitochondrial Outer Membrane] => PA(22:6(4Z,7Z,10Z,13Z,16Z,19Z)/22:5(7Z,10Z,13Z,16Z,19Z)) [Mitochondrial Inner Membrane]
5. Cytidine triphosphate + PA(22:6(4Z,7Z,10Z,13Z,16Z,19Z)/22:5(7Z,10Z,13Z,16Z,19Z)) => Pyrophosphate + CDP-DG(22:6(4Z,7Z,10Z,13Z,16Z,19Z)/22:5(7Z,10Z,13Z,16Z,19Z)); enzyme: Phosphatidate cytidylyltransferase 2 (CDS2); EC 2.7.7.41
6. Glycerol 3-phosphate + CDP-DG(22:6(4Z,7Z,10Z,13Z,16Z,19Z)/22:5(7Z,10Z,13Z,16Z,19Z)) => Cytidine monophosphate + PGP(22:6(4Z,7Z,10Z,13Z,16Z,19Z)/22:5(7Z,10Z,13Z,16Z,19Z)); enzyme: CDP-diacylglycerol--glycerol-3-phosphate 3-phosphatidyltransferase, mitochondrial (PGS1); EC 2.7.8.5
7. Water + PGP(22:6(4Z,7Z,10Z,13Z,16Z,19Z)/22:5(7Z,10Z,13Z,16Z,19Z)) => PG(22:6(4Z,7Z,10Z,13Z,16Z,19Z)/22:5(7Z,10Z,13Z,16Z,19Z)) + Phosphate; enzyme: Protein tyrosine phosphatase, mitochondrial 1 (PTPMT1)
8. PG(22:6(4Z,7Z,10Z,13Z,16Z,19Z)/22:5(7Z,10Z,13Z,16Z,19Z)) + CDP-DG(22:6(4Z,7Z,10Z,13Z,16Z,19Z)/22:6(4Z,7Z,10Z,13Z,16Z,19Z)) => Cytidine monophosphate + CL(22:6(4Z,7Z,10Z,13Z,16Z,19Z)/22:5(7Z,10Z,13Z,16Z,19Z)/22:6(4Z,7Z,10Z,13Z,16Z,19Z)/22:6(4Z,7Z,10Z,13Z,16Z,19Z)); enzyme: CRLS1 protein (CRLS1)

Linked pathways:
Glycolysis via Dihydroxyacetone phosphate

Proteins:
Glycerol-3-phosphate dehydrogenase [NAD(+)], cytoplasmic (GPD1, Q5EA88); Phosphatidate cytidylyltransferase 2 (CDS2, A0JNC1); Dihydroxyacetone phosphate acyltransferase (GNPAT, A4IF87); CDP-diacylglycerol--glycerol-3-phosphate 3-phosphatidyltransferase, mitochondrial (PGS1, Q2KJ28); CRLS1 protein (CRLS1, A5PJS7); Protein tyrosine phosphatase, mitochondrial 1 (PTPMT1, Q2NKZ7); 1-acyl-sn-glycerol-3-phosphate acyltransferase delta (AGPAT4, Q5E9R2)

Metabolites:
CDP-DG(22:6(4Z,7Z,10Z,13Z,16Z,19Z)/22:5(7Z,10Z,13Z,16Z,19Z)); CDP-DG(22:6(4Z,7Z,10Z,13Z,16Z,19Z)/22:6(4Z,7Z,10Z,13Z,16Z,19Z)); CL(22:6(4Z,7Z,10Z,13Z,16Z,19Z)/22:5(7Z,10Z,13Z,16Z,19Z)/22:6(4Z,7Z,10Z,13Z,16Z,19Z)/22:6(4Z,7Z,10Z,13Z,16Z,19Z)); Clupanodonoyl-CoA; Coenzyme A; Cytidine monophosphate; Cytidine triphosphate; Dihydroxyacetone phosphate; Docosahexaenoyl-CoA; Glycerol 3-phosphate; Hydrogen Ion; LPA(22:6(4Z,7Z,10Z,13Z,16Z,19Z)/0:0); NAD; NADH; PA(22:6(4Z,7Z,10Z,13Z,16Z,19Z)/22:5(7Z,10Z,13Z,16Z,19Z)); PG(22:6(4Z,7Z,10Z,13Z,16Z,19Z)/22:5(7Z,10Z,13Z,16Z,19Z)); PGP(22:6(4Z,7Z,10Z,13Z,16Z,19Z)/22:5(7Z,10Z,13Z,16Z,19Z)); Phosphate; Pyrophosphate; Water